One subsystem of MAGs_co_1157 (ParkinsonLab/ChickenGIT_modeling), a genome-scale metabolic model of an organism or community that the file does not name: 4 reactions and 5 genes.

- H2O + L-Glutamine + PRPP → PPi + H+ + L-Glutamate + 5-Phosphoribosylamine in the cytosol. 5-phosphoribosylamine:diphosphate phospho-alpha-D-ribosyltransferase (glutamate-amidating) (EC 2.4.2.14), encoded by MAGs_co_1157_fna2_80475_81758 or MAGs_co_1157_fna2_93578_92271.
- ATP + Glycine + 5-Phosphoribosylamine → Phosphate + H+ + ADP + GAR in the cytosol. 5-Phospho-D-ribosylamine:glycine ligase (ADP-forming) (EC 6.3.4.13, 6.3.1.3), encoded by MAGs_co_1157_fna3_9231_8101.
- H2O + ATP + L-Glutamine + N-Formyl-GAR → Phosphate + H+ + ADP + L-Glutamate + 5'-Phosphoribosylformylglycinamidine in the cytosol. 5'-Phosphoribosylformylglycinamide:L-glutamine amido-ligase (ADP-forming) (EC 6.3.5.3), encoded by MAGs_co_1157_fna1_200292_202250.
- ATP + 5'-Phosphoribosylformylglycinamidine → Phosphate + H+ + ADP + AIR in the cytosol. 2-(Formamido)-N1-(5-phosphoribosyl)acetamidine cyclo-ligase (ADP-forming) (EC 6.3.3.1), encoded by MAGs_co_1157_fna2_44888_43950.

Genes: MAGs_co_1157_fna2_80475_81758, MAGs_co_1157_fna2_93578_92271, MAGs_co_1157_fna3_9231_8101, MAGs_co_1157_fna2_44888_43950, MAGs_co_1157_fna1_200292_202250

Subsystem: 5-aminoimidazole ribonucleotide biosynthesis II